all_models_refined (auz107/DS_Lab): Inositol phosphate metabolism
Organism: Clostridium beijerinckii
4 reactions and 3 genes.

1. DDGPT
   atp + dkh -> adp + dkh6p + 2 h  (cytosol)
   Genes: Cbei_4550

2. DKGPDAPL
   dkh6p -> dhap + 2 h + msa  (cytosol)
   Genes: Cbei_4551

3. PHCHHL
   2ins + 3 h <-> dketdeoinos + h2o  (cytosol)
   Genes: Cbei_4546

4. PHCHI
   2ins + 4 h <-> dkdi + h2o  (cytosol)
   Genes: Cbei_4546